Apolipoprotein B-100 (gene APOB, UniProt P04114, HMDBP02081, locus 2p24-p23); also called Apo B-100, Apo B-48, Apolipoprotein B-48 (part 1 of 36)

Organism: Homo sapiens
Type: enzyme
Location: Secreted
General function: Involved in lipid transporter activity
Specific function: Apolipoprotein B is a major protein constituent of chylomicrons (apo B-48), LDL (apo B-100) and VLDL (apo B-100). Apo B-100 functions as a recognition signal for the cellular binding and internalization of LDL particles by the apoB/E receptor
Domains: Vitellogenin_N (PF01347), ApoB100_C (PF12491), DUF1081 (PF06448), DUF1943 (PF09172)

Associated metabolites:
Heparin; Atorvastatin; TG(22:6(4Z,7Z,10Z,13Z,16Z,19Z)/22:6(4Z,7Z,10Z,13Z,16Z,19Z)/22:6(4Z,7Z,10Z,13Z,16Z,19Z)) (PMID 22342675); TG(14:0/14:0/14:0) (PMID 22342675); TG(14:0/14:0/15:0) (PMID 22342675); TG(14:0/14:0/16:0) (PMID 22342675); TG(14:0/14:0/18:0) (PMID 22342675); TG(14:0/14:0/20:0) (PMID 22342675); TG(14:0/14:0/22:0) (PMID 22342675); TG(14:0/14:0/24:0) (PMID 22342675); TG(14:0/14:0/14:1(9Z)) (PMID 22342675); TG(14:0/14:0/16:1(9Z)) (PMID 22342675); TG(14:0/14:0/18:1(11Z)) (PMID 22342675); TG(14:0/14:0/18:1(9Z)) (PMID 22342675); TG(14:0/14:0/20:1(11Z)) (PMID 22342675); TG(14:0/14:0/20:3(5Z,8Z,11Z)) (PMID 22342675); TG(14:0/14:0/22:1(13Z)) (PMID 22342675); TG(14:0/14:0/24:1(15Z)) (PMID 22342675); TG(14:0/14:0/18:2(9Z,12Z)) (PMID 22342675); TG(14:0/14:0/18:3(6Z,9Z,12Z)) (PMID 22342675); TG(14:0/14:0/20:2n6) (PMID 22342675); TG(14:0/14:0/20:3n6) (PMID 22342675); TG(14:0/14:0/20:4(5Z,8Z,11Z,14Z)) (PMID 22342675); TG(14:0/14:0/22:2(13Z,16Z)) (PMID 22342675); TG(14:0/14:0/22:4(7Z,10Z,13Z,16Z)) (PMID 22342675); TG(14:0/14:0/22:5(4Z,7Z,10Z,13Z,16Z)) (PMID 22342675); TG(14:0/14:0/18:3(9Z,12Z,15Z)) (PMID 22342675); TG(14:0/14:0/18:4(6Z,9Z,12Z,15Z)) (PMID 22342675); TG(14:0/14:0/20:4(8Z,11Z,14Z,17Z)) (PMID 22342675); TG(14:0/14:0/20:5(5Z,8Z,11Z,14Z,17Z)) (PMID 22342675); TG(14:0/14:0/22:5(7Z,10Z,13Z,16Z,19Z)) (PMID 22342675); TG(14:0/14:0/22:6(4Z,7Z,10Z,13Z,16Z,19Z)) (PMID 22342675); TG(14:0/14:0/O-18:0) (PMID 22342675); TG(14:0/15:0/14:0) (PMID 22342675); TG(14:0/15:0/15:0) (PMID 22342675); TG(14:0/15:0/16:0) (PMID 22342675); TG(14:0/15:0/18:0) (PMID 22342675); TG(14:0/15:0/20:0) (PMID 22342675); TG(14:0/15:0/22:0) (PMID 22342675); TG(14:0/15:0/24:0) (PMID 22342675); TG(14:0/15:0/14:1(9Z)) (PMID 22342675); TG(14:0/15:0/16:1(9Z)) (PMID 22342675); TG(14:0/15:0/18:1(11Z)) (PMID 22342675); TG(14:0/15:0/18:1(9Z)) (PMID 22342675); TG(14:0/15:0/20:1(11Z)) (PMID 22342675); TG(14:0/15:0/20:3(5Z,8Z,11Z)) (PMID 22342675); TG(14:0/15:0/22:1(13Z)) (PMID 22342675); TG(14:0/15:0/24:1(15Z)) (PMID 22342675); TG(14:0/15:0/18:2(9Z,12Z)) (PMID 22342675); TG(14:0/15:0/18:3(6Z,9Z,12Z)) (PMID 22342675); TG(14:0/15:0/20:2n6) (PMID 22342675); TG(14:0/15:0/20:3n6) (PMID 22342675); TG(14:0/15:0/20:4(5Z,8Z,11Z,14Z)) (PMID 22342675); TG(14:0/15:0/22:2(13Z,16Z)) (PMID 22342675); TG(14:0/15:0/22:4(7Z,10Z,13Z,16Z)) (PMID 22342675); TG(14:0/15:0/22:5(4Z,7Z,10Z,13Z,16Z)) (PMID 22342675); TG(14:0/15:0/18:3(9Z,12Z,15Z)) (PMID 22342675); TG(14:0/15:0/18:4(6Z,9Z,12Z,15Z)) (PMID 22342675); TG(14:0/15:0/20:4(8Z,11Z,14Z,17Z)) (PMID 22342675); TG(14:0/15:0/20:5(5Z,8Z,11Z,14Z,17Z)) (PMID 22342675); TG(14:0/15:0/22:5(7Z,10Z,13Z,16Z,19Z)) (PMID 22342675); TG(14:0/15:0/22:6(4Z,7Z,10Z,13Z,16Z,19Z)) (PMID 22342675); TG(14:0/15:0/O-18:0) (PMID 22342675); TG(14:0/16:0/14:0) (PMID 22342675); TG(14:0/16:0/15:0) (PMID 22342675); TG(14:0/16:0/16:0) (PMID 22342675); TG(14:0/16:0/18:0) (PMID 22342675); TG(14:0/16:0/20:0) (PMID 22342675); TG(14:0/16:0/22:0) (PMID 22342675); TG(14:0/16:0/24:0) (PMID 22342675); TG(14:0/16:0/14:1(9Z)) (PMID 22342675); TG(14:0/16:0/16:1(9Z)) (PMID 22342675); TG(14:0/16:0/18:1(11Z)) (PMID 22342675); TG(14:0/16:0/18:1(9Z)) (PMID 22342675); TG(14:0/16:0/20:1(11Z)) (PMID 22342675); TG(14:0/16:0/20:3(5Z,8Z,11Z)) (PMID 22342675); TG(14:0/16:0/22:1(13Z)) (PMID 22342675); TG(14:0/16:0/24:1(15Z)) (PMID 22342675); TG(14:0/16:0/18:2(9Z,12Z)) (PMID 22342675); TG(14:0/16:0/18:3(6Z,9Z,12Z)) (PMID 22342675); TG(14:0/16:0/20:2n6) (PMID 22342675); TG(14:0/16:0/20:3n6) (PMID 22342675); TG(14:0/16:0/20:4(5Z,8Z,11Z,14Z)) (PMID 22342675); TG(14:0/16:0/22:2(13Z,16Z)) (PMID 22342675); TG(14:0/16:0/22:4(7Z,10Z,13Z,16Z)) (PMID 22342675); TG(14:0/16:0/22:5(4Z,7Z,10Z,13Z,16Z)) (PMID 22342675); TG(14:0/16:0/18:3(9Z,12Z,15Z)) (PMID 22342675); TG(14:0/16:0/18:4(6Z,9Z,12Z,15Z)) (PMID 22342675); TG(14:0/16:0/20:4(8Z,11Z,14Z,17Z)) (PMID 22342675); TG(14:0/16:0/20:5(5Z,8Z,11Z,14Z,17Z)) (PMID 22342675); TG(14:0/16:0/22:5(7Z,10Z,13Z,16Z,19Z)) (PMID 22342675); TG(14:0/16:0/22:6(4Z,7Z,10Z,13Z,16Z,19Z)) (PMID 22342675); TG(14:0/16:0/O-18:0) (PMID 22342675); TG(14:0/18:0/14:0) (PMID 22342675); TG(14:0/18:0/15:0) (PMID 22342675); TG(14:0/18:0/16:0) (PMID 22342675); TG(14:0/18:0/18:0) (PMID 22342675); TG(14:0/18:0/20:0) (PMID 22342675); TG(14:0/18:0/22:0) (PMID 22342675); TG(14:0/18:0/24:0) (PMID 22342675); TG(14:0/18:0/14:1(9Z)) (PMID 22342675); TG(14:0/18:0/16:1(9Z)) (PMID 22342675); TG(14:0/18:0/18:1(11Z)) (PMID 22342675); TG(14:0/18:0/18:1(9Z)) (PMID 22342675); TG(14:0/18:0/20:1(11Z)) (PMID 22342675); TG(14:0/18:0/20:3(5Z,8Z,11Z)) (PMID 22342675); TG(14:0/18:0/22:1(13Z)) (PMID 22342675); TG(14:0/18:0/24:1(15Z)) (PMID 22342675); TG(14:0/18:0/18:2(9Z,12Z)) (PMID 22342675); TG(14:0/18:0/18:3(6Z,9Z,12Z)) (PMID 22342675); TG(14:0/18:0/20:2n6) (PMID 22342675); TG(14:0/18:0/20:3n6) (PMID 22342675); TG(14:0/18:0/20:4(5Z,8Z,11Z,14Z)) (PMID 22342675); TG(14:0/18:0/22:2(13Z,16Z)) (PMID 22342675); TG(14:0/18:0/22:4(7Z,10Z,13Z,16Z)) (PMID 22342675); TG(14:0/18:0/22:5(4Z,7Z,10Z,13Z,16Z)) (PMID 22342675); TG(14:0/18:0/18:3(9Z,12Z,15Z)) (PMID 22342675); TG(14:0/18:0/18:4(6Z,9Z,12Z,15Z)) (PMID 22342675); TG(14:0/18:0/20:4(8Z,11Z,14Z,17Z)) (PMID 22342675); TG(14:0/18:0/20:5(5Z,8Z,11Z,14Z,17Z)) (PMID 22342675); TG(14:0/18:0/22:5(7Z,10Z,13Z,16Z,19Z)) (PMID 22342675); TG(14:0/18:0/22:6(4Z,7Z,10Z,13Z,16Z,19Z)) (PMID 22342675); TG(14:0/18:0/O-18:0) (PMID 22342675); TG(14:0/20:0/14:0) (PMID 22342675); TG(14:0/20:0/15:0) (PMID 22342675); TG(14:0/20:0/16:0) (PMID 22342675); TG(14:0/20:0/18:0) (PMID 22342675); TG(14:0/20:0/20:0) (PMID 22342675); TG(14:0/20:0/22:0) (PMID 22342675); TG(14:0/20:0/24:0) (PMID 22342675); TG(14:0/20:0/14:1(9Z)) (PMID 22342675); TG(14:0/20:0/16:1(9Z)) (PMID 22342675); TG(14:0/20:0/18:1(11Z)) (PMID 22342675); TG(14:0/20:0/18:1(9Z)) (PMID 22342675); TG(14:0/20:0/20:1(11Z)) (PMID 22342675); TG(14:0/20:0/20:3(5Z,8Z,11Z)) (PMID 22342675); TG(14:0/20:0/22:1(13Z)) (PMID 22342675); TG(14:0/20:0/24:1(15Z)) (PMID 22342675); TG(14:0/20:0/18:2(9Z,12Z)) (PMID 22342675); TG(14:0/20:0/18:3(6Z,9Z,12Z)) (PMID 22342675); TG(14:0/20:0/20:2n6) (PMID 22342675); TG(14:0/20:0/20:3n6) (PMID 22342675); TG(14:0/20:0/20:4(5Z,8Z,11Z,14Z)) (PMID 22342675); TG(14:0/20:0/22:2(13Z,16Z)) (PMID 22342675); TG(14:0/20:0/22:4(7Z,10Z,13Z,16Z)) (PMID 22342675); TG(14:0/20:0/22:5(4Z,7Z,10Z,13Z,16Z)) (PMID 22342675); TG(14:0/20:0/18:3(9Z,12Z,15Z)) (PMID 22342675); TG(14:0/20:0/18:4(6Z,9Z,12Z,15Z)) (PMID 22342675); TG(14:0/20:0/20:4(8Z,11Z,14Z,17Z)) (PMID 22342675); TG(14:0/20:0/20:5(5Z,8Z,11Z,14Z,17Z)) (PMID 22342675); TG(14:0/20:0/22:5(7Z,10Z,13Z,16Z,19Z)) (PMID 22342675); TG(14:0/20:0/22:6(4Z,7Z,10Z,13Z,16Z,19Z)) (PMID 22342675); TG(14:0/20:0/O-18:0) (PMID 22342675); TG(14:0/22:0/14:0) (PMID 22342675); TG(14:0/22:0/15:0) (PMID 22342675); TG(14:0/22:0/16:0) (PMID 22342675); TG(14:0/22:0/18:0) (PMID 22342675); TG(14:0/22:0/20:0) (PMID 22342675); TG(14:0/22:0/22:0) (PMID 22342675); TG(14:0/22:0/24:0) (PMID 22342675); TG(14:0/22:0/14:1(9Z)) (PMID 22342675); TG(14:0/22:0/16:1(9Z)) (PMID 22342675); TG(14:0/22:0/18:1(11Z)) (PMID 22342675); TG(14:0/22:0/18:1(9Z)) (PMID 22342675); TG(14:0/22:0/20:1(11Z)) (PMID 22342675); TG(14:0/22:0/20:3(5Z,8Z,11Z)) (PMID 22342675); TG(14:0/22:0/22:1(13Z)) (PMID 22342675); TG(14:0/22:0/24:1(15Z)) (PMID 22342675); TG(14:0/22:0/18:2(9Z,12Z)) (PMID 22342675); TG(14:0/22:0/18:3(6Z,9Z,12Z)) (PMID 22342675); TG(14:0/22:0/20:2n6) (PMID 22342675); TG(14:0/22:0/20:3n6) (PMID 22342675); TG(14:0/22:0/20:4(5Z,8Z,11Z,14Z)) (PMID 22342675); TG(14:0/22:0/22:2(13Z,16Z)) (PMID 22342675); TG(14:0/22:0/22:4(7Z,10Z,13Z,16Z)) (PMID 22342675); TG(14:0/22:0/22:5(4Z,7Z,10Z,13Z,16Z)) (PMID 22342675); TG(14:0/22:0/18:3(9Z,12Z,15Z)) (PMID 22342675); TG(14:0/22:0/18:4(6Z,9Z,12Z,15Z)) (PMID 22342675); TG(14:0/22:0/20:4(8Z,11Z,14Z,17Z)) (PMID 22342675); TG(14:0/22:0/20:5(5Z,8Z,11Z,14Z,17Z)) (PMID 22342675); TG(14:0/22:0/22:5(7Z,10Z,13Z,16Z,19Z)) (PMID 22342675); TG(14:0/22:0/22:6(4Z,7Z,10Z,13Z,16Z,19Z)) (PMID 22342675); TG(14:0/22:0/O-18:0) (PMID 22342675); TG(14:0/24:0/14:0) (PMID 22342675); TG(14:0/24:0/15:0) (PMID 22342675); TG(14:0/24:0/16:0) (PMID 22342675); TG(14:0/24:0/18:0) (PMID 22342675); TG(14:0/24:0/20:0) (PMID 22342675); TG(14:0/24:0/22:0) (PMID 22342675); TG(14:0/24:0/24:0) (PMID 22342675); TG(14:0/24:0/14:1(9Z)) (PMID 22342675); TG(14:0/24:0/16:1(9Z)) (PMID 22342675); TG(14:0/24:0/18:1(11Z)) (PMID 22342675); TG(14:0/24:0/18:1(9Z)) (PMID 22342675); TG(14:0/24:0/20:1(11Z)) (PMID 22342675); TG(14:0/24:0/20:3(5Z,8Z,11Z)) (PMID 22342675); TG(14:0/24:0/22:1(13Z)) (PMID 22342675); TG(14:0/24:0/24:1(15Z)) (PMID 22342675); TG(14:0/24:0/18:2(9Z,12Z)) (PMID 22342675); TG(14:0/24:0/18:3(6Z,9Z,12Z)) (PMID 22342675); TG(14:0/24:0/20:2n6) (PMID 22342675); TG(14:0/24:0/20:3n6) (PMID 22342675); TG(14:0/24:0/20:4(5Z,8Z,11Z,14Z)) (PMID 22342675); TG(14:0/24:0/22:2(13Z,16Z)) (PMID 22342675); TG(14:0/24:0/22:4(7Z,10Z,13Z,16Z)) (PMID 22342675); TG(14:0/24:0/22:5(4Z,7Z,10Z,13Z,16Z)) (PMID 22342675); TG(14:0/24:0/18:3(9Z,12Z,15Z)) (PMID 22342675); TG(14:0/24:0/18:4(6Z,9Z,12Z,15Z)) (PMID 22342675); TG(14:0/24:0/20:4(8Z,11Z,14Z,17Z)) (PMID 22342675); TG(14:0/24:0/20:5(5Z,8Z,11Z,14Z,17Z)) (PMID 22342675); TG(14:0/24:0/22:5(7Z,10Z,13Z,16Z,19Z)) (PMID 22342675); TG(14:0/24:0/22:6(4Z,7Z,10Z,13Z,16Z,19Z)) (PMID 22342675); TG(14:0/24:0/O-18:0) (PMID 22342675); TG(14:0/14:1(9Z)/14:0) (PMID 22342675); TG(14:0/14:1(9Z)/15:0) (PMID 22342675); TG(14:0/14:1(9Z)/16:0) (PMID 22342675); TG(14:0/14:1(9Z)/18:0) (PMID 22342675); TG(14:0/14:1(9Z)/20:0) (PMID 22342675); TG(14:0/14:1(9Z)/22:0) (PMID 22342675); TG(14:0/14:1(9Z)/24:0) (PMID 22342675); TG(14:0/14:1(9Z)/14:1(9Z)) (PMID 22342675); TG(14:0/14:1(9Z)/16:1(9Z)) (PMID 22342675); TG(14:0/14:1(9Z)/18:1(11Z)) (PMID 22342675); TG(14:0/14:1(9Z)/18:1(9Z)) (PMID 22342675); TG(14:0/14:1(9Z)/20:1(11Z)) (PMID 22342675); TG(14:0/14:1(9Z)/20:3(5Z,8Z,11Z)) (PMID 22342675); TG(14:0/14:1(9Z)/22:1(13Z)) (PMID 22342675); TG(14:0/14:1(9Z)/24:1(15Z)) (PMID 22342675); TG(14:0/14:1(9Z)/18:2(9Z,12Z)) (PMID 22342675); TG(14:0/14:1(9Z)/18:3(6Z,9Z,12Z)) (PMID 22342675); TG(14:0/14:1(9Z)/20:2n6) (PMID 22342675); TG(14:0/14:1(9Z)/20:3n6) (PMID 22342675); TG(14:0/14:1(9Z)/20:4(5Z,8Z,11Z,14Z)) (PMID 22342675); TG(14:0/14:1(9Z)/22:2(13Z,16Z)) (PMID 22342675); TG(14:0/14:1(9Z)/22:4(7Z,10Z,13Z,16Z)) (PMID 22342675); TG(14:0/14:1(9Z)/22:5(4Z,7Z,10Z,13Z,16Z)) (PMID 22342675); TG(14:0/14:1(9Z)/18:3(9Z,12Z,15Z)) (PMID 22342675); TG(14:0/14:1(9Z)/18:4(6Z,9Z,12Z,15Z)) (PMID 22342675); TG(14:0/14:1(9Z)/20:4(8Z,11Z,14Z,17Z)) (PMID 22342675); TG(14:0/14:1(9Z)/20:5(5Z,8Z,11Z,14Z,17Z)) (PMID 22342675); TG(14:0/14:1(9Z)/22:5(7Z,10Z,13Z,16Z,19Z)) (PMID 22342675); TG(14:0/14:1(9Z)/22:6(4Z,7Z,10Z,13Z,16Z,19Z)) (PMID 22342675); TG(14:0/14:1(9Z)/O-18:0) (PMID 22342675); TG(14:0/16:1(9Z)/14:0) (PMID 22342675); TG(14:0/16:1(9Z)/15:0) (PMID 22342675); TG(14:0/16:1(9Z)/16:0) (PMID 22342675); TG(14:0/16:1(9Z)/18:0) (PMID 22342675); TG(14:0/16:1(9Z)/20:0) (PMID 22342675); TG(14:0/16:1(9Z)/22:0) (PMID 22342675); TG(14:0/16:1(9Z)/24:0) (PMID 22342675); TG(14:0/16:1(9Z)/14:1(9Z)) (PMID 22342675); TG(14:0/16:1(9Z)/16:1(9Z)) (PMID 22342675); TG(14:0/16:1(9Z)/18:1(11Z)) (PMID 22342675); TG(14:0/16:1(9Z)/18:1(9Z)) (PMID 22342675); TG(14:0/16:1(9Z)/20:1(11Z)) (PMID 22342675); TG(14:0/16:1(9Z)/20:3(5Z,8Z,11Z)) (PMID 22342675); TG(14:0/16:1(9Z)/22:1(13Z)) (PMID 22342675); TG(14:0/16:1(9Z)/24:1(15Z)) (PMID 22342675); TG(14:0/16:1(9Z)/18:2(9Z,12Z)) (PMID 22342675); TG(14:0/16:1(9Z)/18:3(6Z,9Z,12Z)) (PMID 22342675); TG(14:0/16:1(9Z)/20:2n6) (PMID 22342675); TG(14:0/16:1(9Z)/20:3n6) (PMID 22342675); TG(14:0/16:1(9Z)/20:4(5Z,8Z,11Z,14Z)) (PMID 22342675); TG(14:0/16:1(9Z)/22:2(13Z,16Z)) (PMID 22342675); TG(14:0/16:1(9Z)/22:4(7Z,10Z,13Z,16Z)) (PMID 22342675); TG(14:0/16:1(9Z)/22:5(4Z,7Z,10Z,13Z,16Z)) (PMID 22342675); TG(14:0/16:1(9Z)/18:3(9Z,12Z,15Z)) (PMID 22342675); TG(14:0/16:1(9Z)/18:4(6Z,9Z,12Z,15Z)) (PMID 22342675); TG(14:0/16:1(9Z)/20:4(8Z,11Z,14Z,17Z)) (PMID 22342675); TG(14:0/16:1(9Z)/20:5(5Z,8Z,11Z,14Z,17Z)) (PMID 22342675); TG(14:0/16:1(9Z)/22:5(7Z,10Z,13Z,16Z,19Z)) (PMID 22342675); TG(14:0/16:1(9Z)/22:6(4Z,7Z,10Z,13Z,16Z,19Z)) (PMID 22342675); TG(14:0/16:1(9Z)/O-18:0) (PMID 22342675); TG(14:0/18:1(11Z)/14:0) (PMID 22342675); TG(14:0/18:1(11Z)/15:0) (PMID 22342675); TG(14:0/18:1(11Z)/16:0) (PMID 22342675); TG(14:0/18:1(11Z)/18:0) (PMID 22342675); TG(14:0/18:1(11Z)/20:0) (PMID 22342675); TG(14:0/18:1(11Z)/22:0) (PMID 22342675); TG(14:0/18:1(11Z)/24:0) (PMID 22342675); TG(14:0/18:1(11Z)/14:1(9Z)) (PMID 22342675); TG(14:0/18:1(11Z)/16:1(9Z)) (PMID 22342675); TG(14:0/18:1(11Z)/18:1(11Z)) (PMID 22342675); TG(14:0/18:1(11Z)/18:1(9Z)) (PMID 22342675); TG(14:0/18:1(11Z)/20:1(11Z)) (PMID 22342675); TG(14:0/18:1(11Z)/20:3(5Z,8Z,11Z)) (PMID 22342675); TG(14:0/18:1(11Z)/22:1(13Z)) (PMID 22342675); TG(14:0/18:1(11Z)/24:1(15Z)) (PMID 22342675); TG(14:0/18:1(11Z)/18:2(9Z,12Z)) (PMID 22342675); TG(14:0/18:1(11Z)/18:3(6Z,9Z,12Z)) (PMID 22342675); TG(14:0/18:1(11Z)/20:2n6) (PMID 22342675); TG(14:0/18:1(11Z)/20:3n6) (PMID 22342675); TG(14:0/18:1(11Z)/20:4(5Z,8Z,11Z,14Z)) (PMID 22342675); TG(14:0/18:1(11Z)/22:2(13Z,16Z)) (PMID 22342675); TG(14:0/18:1(11Z)/22:4(7Z,10Z,13Z,16Z)) (PMID 22342675); TG(14:0/18:1(11Z)/22:5(4Z,7Z,10Z,13Z,16Z)) (PMID 22342675); TG(14:0/18:1(11Z)/18:3(9Z,12Z,15Z)) (PMID 22342675); TG(14:0/18:1(11Z)/18:4(6Z,9Z,12Z,15Z)) (PMID 22342675); TG(14:0/18:1(11Z)/20:4(8Z,11Z,14Z,17Z)) (PMID 22342675); TG(14:0/18:1(11Z)/20:5(5Z,8Z,11Z,14Z,17Z)) (PMID 22342675); TG(14:0/18:1(11Z)/22:5(7Z,10Z,13Z,16Z,19Z)) (PMID 22342675); TG(14:0/18:1(11Z)/22:6(4Z,7Z,10Z,13Z,16Z,19Z)) (PMID 22342675); TG(14:0/18:1(11Z)/O-18:0) (PMID 22342675); TG(14:0/18:1(9Z)/14:0) (PMID 22342675); TG(14:0/18:1(9Z)/15:0) (PMID 22342675); TG(14:0/18:1(9Z)/16:0) (PMID 22342675); TG(14:0/18:1(9Z)/18:0) (PMID 22342675); TG(14:0/18:1(9Z)/20:0) (PMID 22342675); TG(14:0/18:1(9Z)/22:0) (PMID 22342675); TG(14:0/18:1(9Z)/24:0) (PMID 22342675); TG(14:0/18:1(9Z)/14:1(9Z)) (PMID 22342675); TG(14:0/18:1(9Z)/16:1(9Z)) (PMID 22342675); TG(14:0/18:1(9Z)/18:1(11Z)) (PMID 22342675); TG(14:0/18:1(9Z)/18:1(9Z)) (PMID 22342675); TG(14:0/18:1(9Z)/20:1(11Z)) (PMID 22342675); TG(14:0/18:1(9Z)/20:3(5Z,8Z,11Z)) (PMID 22342675); TG(14:0/18:1(9Z)/22:1(13Z)) (PMID 22342675); TG(14:0/18:1(9Z)/24:1(15Z)) (PMID 22342675); TG(14:0/18:1(9Z)/18:2(9Z,12Z)) (PMID 22342675); TG(14:0/18:1(9Z)/18:3(6Z,9Z,12Z)) (PMID 22342675); TG(14:0/18:1(9Z)/20:2n6) (PMID 22342675); TG(14:0/18:1(9Z)/20:3n6) (PMID 22342675); TG(14:0/18:1(9Z)/20:4(5Z,8Z,11Z,14Z)) (PMID 22342675); TG(14:0/18:1(9Z)/22:2(13Z,16Z)) (PMID 22342675); TG(14:0/18:1(9Z)/22:4(7Z,10Z,13Z,16Z)) (PMID 22342675); TG(14:0/18:1(9Z)/22:5(4Z,7Z,10Z,13Z,16Z)) (PMID 22342675); TG(14:0/18:1(9Z)/18:3(9Z,12Z,15Z)) (PMID 22342675); TG(14:0/18:1(9Z)/18:4(6Z,9Z,12Z,15Z)) (PMID 22342675); TG(14:0/18:1(9Z)/20:4(8Z,11Z,14Z,17Z)) (PMID 22342675); TG(14:0/18:1(9Z)/20:5(5Z,8Z,11Z,14Z,17Z)) (PMID 22342675); TG(14:0/18:1(9Z)/22:5(7Z,10Z,13Z,16Z,19Z)) (PMID 22342675); TG(14:0/18:1(9Z)/22:6(4Z,7Z,10Z,13Z,16Z,19Z)) (PMID 22342675); TG(14:0/18:1(9Z)/O-18:0) (PMID 22342675); TG(14:0/20:1(11Z)/14:0) (PMID 22342675); TG(14:0/20:1(11Z)/15:0) (PMID 22342675); TG(14:0/20:1(11Z)/16:0) (PMID 22342675); TG(14:0/20:1(11Z)/18:0) (PMID 22342675); TG(14:0/20:1(11Z)/20:0) (PMID 22342675); TG(14:0/20:1(11Z)/22:0) (PMID 22342675); TG(14:0/20:1(11Z)/24:0) (PMID 22342675); TG(14:0/20:1(11Z)/14:1(9Z)) (PMID 22342675); TG(14:0/20:1(11Z)/16:1(9Z)) (PMID 22342675); TG(14:0/20:1(11Z)/18:1(11Z)) (PMID 22342675); TG(14:0/20:1(11Z)/18:1(9Z)) (PMID 22342675); TG(14:0/20:1(11Z)/20:1(11Z)) (PMID 22342675); TG(14:0/20:1(11Z)/20:3(5Z,8Z,11Z)) (PMID 22342675); TG(14:0/20:1(11Z)/22:1(13Z)) (PMID 22342675); TG(14:0/20:1(11Z)/24:1(15Z)) (PMID 22342675); TG(14:0/20:1(11Z)/18:2(9Z,12Z)) (PMID 22342675); TG(14:0/20:1(11Z)/18:3(6Z,9Z,12Z)) (PMID 22342675); TG(14:0/20:1(11Z)/20:2n6) (PMID 22342675); TG(14:0/20:1(11Z)/20:3n6) (PMID 22342675); TG(14:0/20:1(11Z)/20:4(5Z,8Z,11Z,14Z)) (PMID 22342675); TG(14:0/20:1(11Z)/22:2(13Z,16Z)) (PMID 22342675); TG(14:0/20:1(11Z)/22:4(7Z,10Z,13Z,16Z)) (PMID 22342675); TG(14:0/20:1(11Z)/22:5(4Z,7Z,10Z,13Z,16Z)) (PMID 22342675); TG(14:0/20:1(11Z)/18:3(9Z,12Z,15Z)) (PMID 22342675); TG(14:0/20:1(11Z)/18:4(6Z,9Z,12Z,15Z)) (PMID 22342675); TG(14:0/20:1(11Z)/20:4(8Z,11Z,14Z,17Z)) (PMID 22342675); TG(14:0/20:1(11Z)/20:5(5Z,8Z,11Z,14Z,17Z)) (PMID 22342675); TG(14:0/20:1(11Z)/22:5(7Z,10Z,13Z,16Z,19Z)) (PMID 22342675); TG(14:0/20:1(11Z)/22:6(4Z,7Z,10Z,13Z,16Z,19Z)) (PMID 22342675); TG(14:0/20:1(11Z)/O-18:0) (PMID 22342675); TG(14:0/20:3(5Z,8Z,11Z)/14:0) (PMID 22342675); TG(14:0/20:3(5Z,8Z,11Z)/15:0) (PMID 22342675); TG(14:0/20:3(5Z,8Z,11Z)/16:0) (PMID 22342675); TG(14:0/20:3(5Z,8Z,11Z)/18:0) (PMID 22342675); TG(14:0/20:3(5Z,8Z,11Z)/20:0) (PMID 22342675); TG(14:0/20:3(5Z,8Z,11Z)/22:0) (PMID 22342675); TG(14:0/20:3(5Z,8Z,11Z)/24:0) (PMID 22342675); TG(14:0/20:3(5Z,8Z,11Z)/14:1(9Z)) (PMID 22342675); TG(14:0/20:3(5Z,8Z,11Z)/16:1(9Z)) (PMID 22342675); TG(14:0/20:3(5Z,8Z,11Z)/18:1(11Z)) (PMID 22342675); TG(14:0/20:3(5Z,8Z,11Z)/18:1(9Z)) (PMID 22342675); TG(14:0/20:3(5Z,8Z,11Z)/20:1(11Z)) (PMID 22342675); TG(14:0/20:3(5Z,8Z,11Z)/20:3(5Z,8Z,11Z)) (PMID 22342675); TG(14:0/20:3(5Z,8Z,11Z)/22:1(13Z)) (PMID 22342675); TG(14:0/20:3(5Z,8Z,11Z)/24:1(15Z)) (PMID 22342675); TG(14:0/20:3(5Z,8Z,11Z)/18:2(9Z,12Z)) (PMID 22342675); TG(14:0/20:3(5Z,8Z,11Z)/18:3(6Z,9Z,12Z)) (PMID 22342675); TG(14:0/20:3(5Z,8Z,11Z)/20:2n6) (PMID 22342675); TG(14:0/20:3(5Z,8Z,11Z)/20:3n6) (PMID 22342675); TG(14:0/20:3(5Z,8Z,11Z)/20:4(5Z,8Z,11Z,14Z)) (PMID 22342675); TG(14:0/20:3(5Z,8Z,11Z)/22:2(13Z,16Z)) (PMID 22342675); TG(14:0/20:3(5Z,8Z,11Z)/22:4(7Z,10Z,13Z,16Z)) (PMID 22342675); TG(14:0/20:3(5Z,8Z,11Z)/22:5(4Z,7Z,10Z,13Z,16Z)) (PMID 22342675); TG(14:0/20:3(5Z,8Z,11Z)/18:3(9Z,12Z,15Z)) (PMID 22342675); TG(14:0/20:3(5Z,8Z,11Z)/18:4(6Z,9Z,12Z,15Z)) (PMID 22342675); TG(14:0/20:3(5Z,8Z,11Z)/20:4(8Z,11Z,14Z,17Z)) (PMID 22342675); TG(14:0/20:3(5Z,8Z,11Z)/20:5(5Z,8Z,11Z,14Z,17Z)) (PMID 22342675); TG(14:0/20:3(5Z,8Z,11Z)/22:5(7Z,10Z,13Z,16Z,19Z)) (PMID 22342675); TG(14:0/20:3(5Z,8Z,11Z)/22:6(4Z,7Z,10Z,13Z,16Z,19Z)) (PMID 22342675); TG(14:0/20:3(5Z,8Z,11Z)/O-18:0) (PMID 22342675); TG(14:0/22:1(13Z)/14:0) (PMID 22342675); TG(14:0/22:1(13Z)/15:0) (PMID 22342675); TG(14:0/22:1(13Z)/16:0) (PMID 22342675); TG(14:0/22:1(13Z)/18:0) (PMID 22342675); TG(14:0/22:1(13Z)/20:0) (PMID 22342675); TG(14:0/22:1(13Z)/22:0) (PMID 22342675); TG(14:0/22:1(13Z)/24:0) (PMID 22342675); TG(14:0/22:1(13Z)/14:1(9Z)) (PMID 22342675); TG(14:0/22:1(13Z)/16:1(9Z)) (PMID 22342675); TG(14:0/22:1(13Z)/18:1(11Z)) (PMID 22342675); TG(14:0/22:1(13Z)/18:1(9Z)) (PMID 22342675); TG(14:0/22:1(13Z)/20:1(11Z)) (PMID 22342675); TG(14:0/22:1(13Z)/20:3(5Z,8Z,11Z)) (PMID 22342675); TG(14:0/22:1(13Z)/22:1(13Z)) (PMID 22342675); TG(14:0/22:1(13Z)/24:1(15Z)) (PMID 22342675); TG(14:0/22:1(13Z)/18:2(9Z,12Z)) (PMID 22342675); TG(14:0/22:1(13Z)/18:3(6Z,9Z,12Z)) (PMID 22342675); TG(14:0/22:1(13Z)/20:2n6) (PMID 22342675); TG(14:0/22:1(13Z)/20:3n6) (PMID 22342675); TG(14:0/22:1(13Z)/20:4(5Z,8Z,11Z,14Z)) (PMID 22342675); TG(14:0/22:1(13Z)/22:2(13Z,16Z)) (PMID 22342675); TG(14:0/22:1(13Z)/22:4(7Z,10Z,13Z,16Z)) (PMID 22342675); TG(14:0/22:1(13Z)/22:5(4Z,7Z,10Z,13Z,16Z)) (PMID 22342675); TG(14:0/22:1(13Z)/18:3(9Z,12Z,15Z)) (PMID 22342675); TG(14:0/22:1(13Z)/18:4(6Z,9Z,12Z,15Z)) (PMID 22342675); TG(14:0/22:1(13Z)/20:4(8Z,11Z,14Z,17Z)) (PMID 22342675); TG(14:0/22:1(13Z)/20:5(5Z,8Z,11Z,14Z,17Z)) (PMID 22342675); TG(14:0/22:1(13Z)/22:5(7Z,10Z,13Z,16Z,19Z)) (PMID 22342675); TG(14:0/22:1(13Z)/22:6(4Z,7Z,10Z,13Z,16Z,19Z)) (PMID 22342675); TG(14:0/22:1(13Z)/O-18:0) (PMID 22342675); TG(14:0/24:1(15Z)/14:0) (PMID 22342675); TG(14:0/24:1(15Z)/15:0) (PMID 22342675); TG(14:0/24:1(15Z)/16:0) (PMID 22342675); TG(14:0/24:1(15Z)/18:0) (PMID 22342675); TG(14:0/24:1(15Z)/20:0) (PMID 22342675); TG(14:0/24:1(15Z)/22:0) (PMID 22342675); TG(14:0/24:1(15Z)/24:0) (PMID 22342675); TG(14:0/24:1(15Z)/14:1(9Z)) (PMID 22342675); TG(14:0/24:1(15Z)/16:1(9Z)) (PMID 22342675); TG(14:0/24:1(15Z)/18:1(11Z)) (PMID 22342675); TG(14:0/24:1(15Z)/18:1(9Z)) (PMID 22342675); TG(14:0/24:1(15Z)/20:1(11Z)) (PMID 22342675); TG(14:0/24:1(15Z)/20:3(5Z,8Z,11Z)) (PMID 22342675); TG(14:0/24:1(15Z)/22:1(13Z)) (PMID 22342675); TG(14:0/24:1(15Z)/24:1(15Z)) (PMID 22342675); TG(14:0/24:1(15Z)/18:2(9Z,12Z)) (PMID 22342675); TG(14:0/24:1(15Z)/18:3(6Z,9Z,12Z)) (PMID 22342675); TG(14:0/24:1(15Z)/20:2n6) (PMID 22342675); TG(14:0/24:1(15Z)/20:3n6) (PMID 22342675); TG(14:0/24:1(15Z)/20:4(5Z,8Z,11Z,14Z)) (PMID 22342675); TG(14:0/24:1(15Z)/22:2(13Z,16Z)) (PMID 22342675); TG(14:0/24:1(15Z)/22:4(7Z,10Z,13Z,16Z)) (PMID 22342675); TG(14:0/24:1(15Z)/22:5(4Z,7Z,10Z,13Z,16Z)) (PMID 22342675); TG(14:0/24:1(15Z)/18:3(9Z,12Z,15Z)) (PMID 22342675); TG(14:0/24:1(15Z)/18:4(6Z,9Z,12Z,15Z)) (PMID 22342675); TG(14:0/24:1(15Z)/20:4(8Z,11Z,14Z,17Z)) (PMID 22342675); TG(14:0/24:1(15Z)/20:5(5Z,8Z,11Z,14Z,17Z)) (PMID 22342675); TG(14:0/24:1(15Z)/22:5(7Z,10Z,13Z,16Z,19Z)) (PMID 22342675); TG(14:0/24:1(15Z)/22:6(4Z,7Z,10Z,13Z,16Z,19Z)) (PMID 22342675); TG(14:0/24:1(15Z)/O-18:0) (PMID 22342675); TG(14:0/18:2(9Z,12Z)/14:0) (PMID 22342675); TG(14:0/18:2(9Z,12Z)/15:0) (PMID 22342675); TG(14:0/18:2(9Z,12Z)/16:0) (PMID 22342675); TG(14:0/18:2(9Z,12Z)/18:0) (PMID 22342675); TG(14:0/18:2(9Z,12Z)/20:0) (PMID 22342675); TG(14:0/18:2(9Z,12Z)/22:0) (PMID 22342675); TG(14:0/18:2(9Z,12Z)/24:0) (PMID 22342675); TG(14:0/18:2(9Z,12Z)/14:1(9Z)) (PMID 22342675); TG(14:0/18:2(9Z,12Z)/16:1(9Z)) (PMID 22342675); TG(14:0/18:2(9Z,12Z)/18:1(11Z)) (PMID 22342675); TG(14:0/18:2(9Z,12Z)/18:1(9Z)) (PMID 22342675); TG(14:0/18:2(9Z,12Z)/20:1(11Z)) (PMID 22342675); TG(14:0/18:2(9Z,12Z)/20:3(5Z,8Z,11Z)) (PMID 22342675); TG(14:0/18:2(9Z,12Z)/22:1(13Z)) (PMID 22342675); TG(14:0/18:2(9Z,12Z)/24:1(15Z)) (PMID 22342675); TG(14:0/18:2(9Z,12Z)/18:2(9Z,12Z)) (PMID 22342675); TG(14:0/18:2(9Z,12Z)/18:3(6Z,9Z,12Z)) (PMID 22342675); TG(14:0/18:2(9Z,12Z)/20:2n6) (PMID 22342675); TG(14:0/18:2(9Z,12Z)/20:3n6) (PMID 22342675); TG(14:0/18:2(9Z,12Z)/20:4(5Z,8Z,11Z,14Z)) (PMID 22342675); TG(14:0/18:2(9Z,12Z)/22:2(13Z,16Z)) (PMID 22342675); TG(14:0/18:2(9Z,12Z)/22:4(7Z,10Z,13Z,16Z)) (PMID 22342675); TG(14:0/18:2(9Z,12Z)/22:5(4Z,7Z,10Z,13Z,16Z)) (PMID 22342675); TG(14:0/18:2(9Z,12Z)/18:3(9Z,12Z,15Z)) (PMID 22342675); TG(14:0/18:2(9Z,12Z)/18:4(6Z,9Z,12Z,15Z)) (PMID 22342675); TG(14:0/18:2(9Z,12Z)/20:4(8Z,11Z,14Z,17Z)) (PMID 22342675); TG(14:0/18:2(9Z,12Z)/20:5(5Z,8Z,11Z,14Z,17Z)) (PMID 22342675)